Phosphonate and phosphinate metabolism - Burkholderia pseudomallei 668
KEGG pathway bpd00440
Organism: Burkholderia pseudomallei 668 (Prokaryotes > Bacteria > Betaproteobacteria > Burkholderia)
The steps and any description are KEGG's general ones. This genome's genes are matched to them by orthology.
Class: Metabolism > Metabolism of other amino acids

## Reactions
Phosphoenolpyruvate <=> 3-Phosphonopyruvate (R00661, EC 5.4.2.9). Catalysed by phosphoenolpyruvate phosphomutase: BURPS668_A0780, BURPS668_A0910.
3-Phosphonopyruvate => Phosphonoacetaldehyde. 3-Phosphonopyruvate <=> Phosphonoacetaldehyde + CO2 (R04053, EC 4.1.1.82). Catalysed by phosphonopyruvate decarboxylase: aepY_2 (BURPS668_A0779), aepY_1 (BURPS668_A0909).
Phosphonoacetaldehyde => Phosphonoacetate. Phosphonoacetaldehyde + NAD+ + H2O <=> Phosphonoacetate + NADH + H+ (R04251, EC 1.2.1.-). Catalysed by phosphonoacetaldehyde dehydrogenase: BURPS668_A0589, BURPS668_A0907.
Phosphonoacetate => Acetate. Phosphonoacetate + H2O <=> Acetate + Orthophosphate (R00318, EC 3.11.1.2). Catalysed by phosphonoacetate hydrolase: phnA (BURPS668_A0588).
Methylphosphonate => alpha-D-Ribose 1-methylphosphonate 5-triphosphate. ATP + Methylphosphonate <=> alpha-D-Ribose 1-methylphosphonate 5-triphosphate + Adenine (R10185, EC 2.7.8.37). Catalysed by alpha-D-ribose 1-methylphosphonate 5-triphosphate synthase subunit PhnL: phnL (BURPS668_3306); alpha-D-ribose 1-methylphosphonate 5-triphosphate synthase subunit PhnI: phnI (BURPS668_3309); alpha-D-ribose 1-methylphosphonate 5-triphosphate synthase subunit PhnH: phnH (BURPS668_3310); alpha-D-ribose 1-methylphosphonate 5-triphosphate synthase subunit PhnG: phnG (BURPS668_3311).
alpha-D-Ribose 1-methylphosphonate 5-triphosphate => alpha-D-Ribose 1-methylphosphonate 5-phosphate. alpha-D-Ribose 1-methylphosphonate 5-triphosphate + H2O <=> alpha-D-Ribose 1-methylphosphonate 5-phosphate + Diphosphate (R10186, EC 3.6.1.63). Catalysed by alpha-D-ribose 1-methylphosphonate 5-triphosphate diphosphatase: phnM (BURPS668_3305).
alpha-D-Ribose 1-methylphosphonate 5-phosphate => Methane + alpha-D-Ribose 1,2-cyclic phosphate 5-phosphate. alpha-D-Ribose 1-methylphosphonate 5-phosphate + S-Adenosyl-L-methionine + Reduced acceptor <=> alpha-D-Ribose 1,2-cyclic phosphate 5-phosphate + Methane + L-Methionine + 5'-Deoxyadenosine + Acceptor (R10204, EC 4.7.1.1). Catalysed by alpha-D-ribose 1-methylphosphonate 5-phosphate C-P lyase: phnJ (BURPS668_3308).
2-Aminoethylphosphonate => Phosphonoacetaldehyde. 2-Aminoethylphosphonate + Pyruvate <=> Phosphonoacetaldehyde + L-Alanine (R04152, EC 2.6.1.37). Catalysed by 2-aminoethylphosphonate-pyruvate transaminase: phnW (BURPS668_A0582), BURPS668_A0778.
